# Oxygen - Fnr (SMP0691496)

Organism: Bacillus subtilis
Category: Metabolite Pathway / Signaling
Propagated by homology from SMP0564188

## Description
The oxygen effector pathway, regulated by the Fnr (fumarate and nitrate reduction) regulog, plays a key role in enabling facultative anaerobic bacteria to adapt to changes in oxygen availability. Fnr is a global transcriptional regulator that senses oxygen levels through an iron-sulfur cluster. Under anaerobic (low oxygen) conditions, Fnr is activated and modulates gene expression to favor anaerobic respiration or fermentation, while repressing aerobic metabolic pathways. In this context, Fnr also regulates genes involved in central carbon metabolism, including the glyoxylate shunt, which provides an alternative to the TCA cycle under specific growth conditions such as limited oxygen or carbon. It facilitates the adaptation to anaerobic growth conditions by regulating the expression of gene products that are involved in anaerobic energy metabolism. When the terminal electron acceptor, O2, is no longer available, it represses the synthesis of enzymes involved in aerobic respiration and increases the synthesis of enzymes required for anaerobic respiration. FNR senses the oxygen concentration directly via the disassembly and reassembly of the [4Fe-4S] clusters. Anaerobic, de novo acquisition of the iron-sulfur cluster converts monomeric, inactive apo-FNR into a dimeric form containing two [4Fe-4S] clusters. This, in turn, enhances the affinity of FNR for specific DNA targets and mediates transcription regulation by establishing direct FNR-RNA polymerase contacts. Key genes in the Fnr regulog include: aceA – Encodes isocitrate lyase, an enzyme that bypasses the decarboxylation steps of the TCA cycle, allowing the cell to conserve carbon by converting isocitrate into succinate and glyoxylate. aceB – Encodes malate synthase, which condenses glyoxylate and acetyl-CoA to form malate, completing the glyoxylate shunt.